Cardiolipin Biosynthesis CL(i-15:0/i-16:0/i-18:0/i-19:0) (SMP0449150)

Organism: Homo sapiens
Category: Metabolite Pathway / Metabolic

Summary
Cardiolipin (CL) is an important component of the inner mitochondrial membrane where it constitutes about 20% of the total lipid composition. It is essential for the optimal function of numerous enzymes that are involved in mitochondrial energy metabolism (Wikipedia). Cardiolipin biosynthesis occurs mainly in the mitochondria, but there also exists an alternative synthesis route for CDP-diacylglycerol that takes place in the endoplasmic reticulum. This second route may supplement this pathway. All membrane-localized enzymes are coloured dark green in the image. First, dihydroxyacetone phosphate (or glycerone phosphate) from glycolysis is used by the cytosolic enzyme glycerol-3-phosphate dehydrogenase [NAD(+)] to synthesize sn-glycerol 3-phosphate. Second, the mitochondrial outer membrane enzyme glycerol-3-phosphate acyltransferase esterifies an acyl-group to the sn-1 position of sn-glycerol 3-phosphate to form 1-acyl-sn-glycerol 3-phosphate (lysophosphatidic acid or LPA). Third, the enzyme 1-acyl-sn-glycerol-3-phosphate acyltransferase converts LPA into phosphatidic acid (PA or 1,2-diacyl-sn-glycerol 3-phosphate) by esterifying an acyl-group to the sn-2 position of the glycerol backbone. PA is then transferred to the inner mitochondrial membrane to continue cardiolipin synthesis. Fourth, magnesium-dependent phosphatidate cytidylyltransferase catalyzes the conversion of PA into CDP-diacylglycerol. Fifth, CDP-diacylglycerol--glycerol-3-phosphate 3-phosphatidyltransferase synthesizes phosphatidylglycerophosphate (PGP). Sixth, phosphatidylglycerophosphatase and protein-tyrosine phosphatase dephosphorylates PGP to form phosphatidylglycerol (PG). Last, cardiolipin synthase catalyzes the synthesis of cardiolipin by transferring a phosphatidyl group from a second CDP-diacylglycerol to PG. It requires a divalent metal cation cofactor.

References
PMID 16678169, PMID 21173190, PMID 22409430, PMID 18238778, PMID 24549054, PMID 7772607, PMID 14702039, PMID 17974005